1263760.3 (emmamglass/PATHGENN): Glycolysis / Gluconeogenesis
Organism: Mycoplasmoides pneumoniae 85138
18 reactions and 16 genes.
The model file names no subsystems; reactions are grouped by the subsystem or pathway that their identifiers have in BiGG, VMH, KEGG or MetaCyc, so a group may be only a fragment of its pathway.
The model names genes by KEGG entries, such as mpn:MPN674. These are probably homologs, not this organism's own genes.

1. (S)-Lactate:NAD+ oxidoreductase (rxn34240_c), EC 1.1.1.27
   NAD + L-Lactate <-> NADH + Pyruvate + H+  (cytosol)
   Genes: mpn:MPN674

2. ATP:pyruvate 2-O-phosphotransferase (rxn35242_c), EC 2.7.1.40
   ADP + Phosphoenolpyruvate + H+ <-> ATP + Pyruvate  (cytosol)
   Genes: mpn:MPN303

3. pyruvate dehydrogenase E1 component alpha subunit (rxn31361_c), EC 1.2.4.1, 2.2.1.6, 4.1.1.1
   Pyruvate + TPP + H+ -> 2-Hydroxyethyl-ThPP + CO2  (cytosol)
   Genes: mpn:MPN392 or mpn:MPN393

4. 2-(alpha-Hydroxyethyl)thiamine diphosphate:lipoamide (rxn34254_c), EC 1.2.4.1
   Lipoamide + 2-Hydroxyethyl-ThPP <-> TPP + S-Acetyldihydrolipoamide  (cytosol)
   Genes: mpn:MPN392 or mpn:MPN393

5. DIHYDLIPACETRANS-RXN (rxn38077_c), EC 2.3.1.12
   Acetyl-CoA + Dihydrolipoamide <-> S-Acetyldihydrolipoamide + CoA  (cytosol)
   Genes: mpn:MPN391

6. Enzyme N6-(Dihydrolipoyl)Lysine:Nad+ Oxidoreductase; Dihydrolipoyl Dehydrogenase (rxn31329_c), EC 1.8.1.4
   Dihydrolipoamide-E + NAD <-> Enzyme N6-(lipoyl)lysine + NADH + H+  (cytosol)
   Genes: mpn:MPN390

7. 3-PGK (rxn38257_c), EC 2.7.2.3
   3-Phosphoglycerate + ATP <-> 1,3-Bisphospho-D-glycerate + ADP  (cytosol)
   Genes: mpn:MPN429

8. 3-phosphoglyceraldehyde dehydrogenase (rxn38113_c), EC 1.2.1.12, 1.2.1.59
   NAD + Phosphate + Glyceraldehyde3-phosphate <-> NADH + H+ + 1,3-Bisphospho-D-glycerate  (cytosol)
   Genes: mpn:MPN430

9. Protein-N(pai)-phosphohistidine:sugar N(pai)-phosphotransferase (rxn15363_c), EC 2.7.1.69
   ALPHA-D-GLUCOSE + Protein N-pros-phosphohistidine <-> 6-O-phosphonato-alpha-D-glucopyranose + Protein histidine  (cytosol)
   Genes: mpm:MPNA2070

10. RXN-6182 (rxn38399_c), EC 5.3.1.9
   6-O-phosphonato-alpha-D-glucopyranose <-> 6-O-phosphonato-beta-D-fructofuranose  (cytosol)
   Genes: mpn:MPN250

11. 6-phosphofructokinase (rxn38004_c), EC 2.7.1.11
   ATP + 6-O-phosphonato-beta-D-fructofuranose <-> ADP + H+ + 1,6-di-O-phosphonato-beta-D-fructofuranose  (cytosol)
   Genes: mpn:MPN302

12. 1,6-Diphosphofructose aldolase (rxn38097_c), EC 4.1.2.13
   1,6-di-O-phosphonato-beta-D-fructofuranose <-> Glycerone-phosphate + Glyceraldehyde3-phosphate  (cytosol)
   Genes: mpn:MPN025

13. Triosephosphate Isomerase (rxn33035_c), EC 5.3.1.1
   Glyceraldehyde3-phosphate <-> Glycerone-phosphate  (cytosol)
   Genes: mpn:MPN629

14. Glucose-6-Phosphate Isomerase (rxn34220_c), EC 5.1.3.15, 5.3.1.9
   D-glucose-6-phosphate <-> beta-D-Glucose 6-phosphate  (cytosol)
   Genes: mpn:MPN250

15. Glucose-6-Phosphate Isomerase (rxn33486_c), EC 5.3.1.9
   beta-D-Glucose 6-phosphate <-> D-fructose-6-phosphate  (cytosol)
   Genes: mpn:MPN250

16. 2-Phospho-D-glycerate 2,3-phosphomutase (rxn35234_c), EC 5.4.2.1, 5.4.2.11, 5.4.2.12
   3-Phosphoglycerate <-> 2-Phospho-D-glycerate  (cytosol)
   Genes: mpn:MPN628

17. 14-3-2-protein (rxn37953_c), EC 4.2.1.11
   2-Phospho-D-glycerate <-> H2O + Phosphoenolpyruvate  (cytosol)
   Genes: mpn:MPN606

18. ALCOHOL-DEHYDROG-RXN (rxn38034_c), EC 1.1.1.1, 1.1.1.71
   Ethanol + NAD <-> NADH + H+ + Acetaldehyde  (cytosol)
   Genes: phb:HYN04_09505